Generated by homology with MetaCyc database (JunGeng/Microbiota-D3): tRNA charging
Organism: Bacteroides thetaiotaomicron
17 reactions and 17 genes.

1. lysinemdashtRNA ligase (LYSINE--TRNA-LIGASE-RXN), EC 6.1.1.6
   ATP + L-lysine + LYS-tRNAs → AMP + Charged-LYS-tRNAs + diphosphate  (system)
   Genes: NP_811035.1
   Rhea 20793; KEGG R03658

2. valinemdashtRNA ligase (VALINE--TRNA-LIGASE-RXN), EC 6.1.1.9
   ATP + L-valine + VAL-tRNAs → AMP + Charged-VAL-tRNAs + diphosphate  (system)
   Genes: NP_813264.1
   Rhea 10705; KEGG R03665

3. threoninemdashtRNA ligase (THREONINE--TRNA-LIGASE-RXN), EC 6.1.1.3
   ATP + L-threonine + THR-tRNAs → AMP + Charged-THR-tRNAs + diphosphate  (system)
   Genes: NP_809335.1
   Rhea 24625; KEGG R03663

4. glutamatemdashtRNA ligase;glutamyl-tRNAGlu synthetase (GLURS-RXN), EC 6.1.1.17
   ATP + L-glutamate + GLT-tRNAs → AMP + Charged-GLT-tRNAs + diphosphate  (system)
   Genes: NP_811660.1
   Rhea 23541; KEGG R05578

5. asparaginemdashtRNA ligase;asparaginyl-tRNA synthetase (ASPARAGINE--TRNA-LIGASE-RXN), EC 6.1.1.22
   L-asparagine + ASN-tRNAs + ATP → AMP + Charged-ASN-tRNAs + diphosphate  (system)
   Genes: NP_812784.1
   Rhea 11181; KEGG R03648

6. methioninemdashtRNA ligase (METHIONINE--TRNA-LIGASE-RXN), EC 6.1.1.10
   ATP + ALA-tRNAs + L-methionine → AMP + Charged-MET-tRNAs + diphosphate  (system)
   Genes: NP_811845.1
   Rhea 13482; KEGG R03659

7. tryptophanmdashtRNA ligase (TRYPTOPHAN--TRNA-LIGASE-RXN), EC 6.1.1.2
   ATP + L-tryptophan + TRP-tRNAs → AMP + Charged-TRP-tRNAs + diphosphate  (system)
   Genes: NP_812775.1
   Rhea 24081; KEGG R03664

8. glutaminyl-tRNA synthetase;glutaminemdashtRNA ligase (GLUTAMINE--TRNA-LIGASE-RXN), EC 6.1.1.18
   ATP + L-glutamine + GLN-tRNAs → AMP + Charged-GLN-tRNAs + diphosphate  (system)
   Genes: NP_810238.1
   Rhea 20122; KEGG R03652

9. aspartyl-tRNAAsp synthetase;aspartatemdashtRNA ligase;aspartyl-tRNA synthetase (ASPARTATE--TRNA-LIGASE-RXN), EC 6.1.1.12
   ASP-tRNAs + ATP + L-aspartate → AMP + Charged-ASP-tRNAs + diphosphate  (system)
   Genes: NP_809785.1
   Rhea 19650; KEGG R05577

10. methioninemdashtRNA ligase (RXN-16165), EC 6.1.1.10
   ATP + ALA-tRNAs + L-methionine → AMP + L-methionyl-tRNA(fMet) + diphosphate  (system)
   Genes: NP_811845.1

11. alaninemdashtRNA ligase (ALANINE--TRNA-LIGASE-RXN), EC 6.1.1.7
   ALA-tRNAs + ATP + L-alanine → AMP + Charged-ALA-tRNAs + diphosphate  (system)
   Genes: NP_812906.1
   Rhea 12541; KEGG R03038

12. phenylalaninemdashtRNA ligase (PHENYLALANINE--TRNA-LIGASE-RXN), EC 6.1.1.20
   ATP + L-phenylalanine + PHE-tRNAs → AMP + Charged-PHE-tRNAs + diphosphate  (system)
   Genes: NP_809539.1 or NP_810582.1
   Rhea 19414; KEGG R03660

13. leucinemdashtRNA ligase (LEUCINE--TRNA-LIGASE-RXN), EC 6.1.1.4
   ATP + L-leucine + LEU-tRNAs → AMP + Charged-LEU-tRNAs + diphosphate  (system)
   Genes: NP_812038.1
   Rhea 11689; KEGG R03657

14. tyrosinemdashtRNA ligase (TYROSINE--TRNA-LIGASE-RXN), EC 6.1.1.1
   ATP + L-tyrosine + TYR-tRNAs → AMP + Charged-TYR-tRNAs + diphosphate  (system)
   Genes: NP_812142.1
   Rhea 10221; KEGG R02918

15. L-serine:tRNASer ligase (AMP-forming);seryl-tRNAser synthetase (SERINE--TRNA-LIGASE-RXN), EC 6.1.1.11
   ATP + L-serine + SER-tRNAs → AMP + Charged-SER-tRNAs + diphosphate  (system)
   Genes: NP_813223.1
   Rhea 12293; KEGG R03662

16. cysteinemdashtRNA ligase (CYSTEINE--TRNA-LIGASE-RXN), EC 6.1.1.16
   ATP + L-cysteine + CYS-tRNAs → AMP + Charged-CYS-tRNAs + diphosphate  (system)
   Genes: NP_812263.1
   Rhea 17774; KEGG R03650

17. argininemdashtRNA ligase (ARGININE--TRNA-LIGASE-RXN), EC 6.1.1.19
   L-arginine + ARG-tRNAs + ATP → AMP + Charged-ARG-tRNAs + diphosphate  (system)
   Genes: NP_811741.1
   Rhea 20302; KEGG R03646